1496.2544.PATRIC.KEGGprot.bhi (csbl/cdifficile_diet_interactions): Propanoate metabolism
Organism: an organism or community that the file does not name
8 reactions and 13 genes.
The model file names no subsystems; reactions are grouped by the subsystem or pathway that their identifiers have in BiGG, VMH, KEGG or MetaCyc, so a group may be only a fragment of its pathway.
Gene identifiers with a prefix, such as cdc:CD196_2518, appear to be sequence matches in KEGG and can belong to other species.

- Acetate + Acetoacetyl-CoA <=> Acetyl-CoA + Acetoacetate in the cytosol. Acetoacetyl-CoA:acetate CoA-transferase (EC 2.8.3.-, 2.8.3.8), encoded by cdc:CD196_2518 or cdc:CD196_2519.
- Glycerone-phosphate => Phosphate + 2-Oxopropanal in the cytosol. Glycerone-Phosphate Phosphate-Lyase (Methylglyoxal-Forming) (EC 4.2.3.3), encoded by cdf:CD630_11530.
- Propionate + ATP <=> ADP + Propionyl phosphate in the cytosol. ATP:propanoate phosphotransferase (EC 2.7.2.1, 2.7.2.15), encoded by cdf:CD630_11750.
- Propionyl-CoA + Phosphate <=> CoA + Propionyl phosphate in the cytosol. PTAALT-RXN (EC 2.3.1.-, 2.3.1.222, 2.3.1.8), encoded by pdc:CDIF630_02124 or rtg:NCTC13098_06494 or cdc:CD196_2524.
- 2-Hydroxybutyrate + NAD <=> NADH + H+ + 2-Oxobutyrate in the cytosol. 2-Hydroxybutyrate:NAD+ oxidoreductase (EC 1.1.1.27), encoded by cdc:CD196_2027.
- Lactoyl-CoA <=> Acrylyl-CoA + H2O in the cytosol. Lactoyl-CoA hydro-lyase (EC 4.2.1.54), encoded by dmi:Desmer_1800 or meg:DKB62_04100 or cno:NT01CX_2368.
- Propionate + ATP + CoA <=> ADP + Phosphate + Propionyl-CoA in the cytosol. Propanoate:CoA ligase (ADP-forming) (EC 6.2.1.13), encoded by tgg:A3K92_07265.
- Propanal + NADH + H+ <=> Optal + NAD in the cytosol. Propane-1,3-diol:NAD+ 1-oxidoreductase (EC 1.1.1.1, 1.1.1.202), encoded by pdc:CDIF630_02111.

Genes: pdc:CDIF630_02124, rtg:NCTC13098_06494, cdc:CD196_2524, cdc:CD196_2518, cdc:CD196_2519, cdf:CD630_11530, cdf:CD630_11750, cdc:CD196_2027, dmi:Desmer_1800, meg:DKB62_04100, cno:NT01CX_2368, tgg:A3K92_07265, pdc:CDIF630_02111